One subsystem of Lactobacillus johnsonii strain 117q (Tjmoutinho/Lactobacillus), a genome-scale metabolic model of Lactobacillus johnsonii: 3 reactions and 4 genes.
The model file names no subsystems; reactions are grouped by the subsystem or pathway that their identifiers have in BiGG, VMH, KEGG or MetaCyc, so a group may be only a fragment of its pathway.

reaction | equation | compartment | EC | gene rule | PMID
Sedoheptulose 1,7-bisphosphate D-glyceraldehyde-3-phosphate-lyase | Sedoheptulose 1,7-bisphosphate ⇌ Glycerone-phosphate + D-Erythrose4-phosphate | cytosol | 4.1.2.-, 4.1.2.13 | 33959_._331_._peg_._650 or 33959_._331_._peg_._75 | -
D-Fructose 6-phosphate:D-glyceraldehyde-3-phosphate glycolaldehyde transferase | D-fructose-6-phosphate + Glyceraldehyde3-phosphate ⇌ D-Xylulose5-phosphate + D-Erythrose4-phosphate | cytosol | 2.2.1.1 | 33959_._331_._peg_._651 | -
D-fructose-6-phosphate D-erythrose-4-phosphate-lyase (adding phosphate; acetyl-phosphate-forming) | Phosphate + D-fructose-6-phosphate → H2O + Acetylphosphate + D-Erythrose4-phosphate | cytosol | 4.1.2.22 | 33959_._331_._peg_._1584 | -

Genes: 33959_._331_._peg_._650, 33959_._331_._peg_._75, 33959_._331_._peg_._1584, 33959_._331_._peg_._651

Subsystem: Carbon fixation in photosynthetic organisms